palmitate biosynthesis II (type II fatty acid synthase) in an organism or community that the file does not name
Subsystem of R_bromii_L263 (cumbof/muODE), a genome-scale metabolic model of an organism or community that the file does not name. It holds 114 reactions and 9 genes.

1. Butanoate:CoA ligase (AMP-forming) (rxn00873_c0), EC 6.2.1.2, 6.2.1.3
   ATP + CoA + Butyrate → PPi + H+ + AMP + Butyryl-CoA  (cytosol)
   Genes: NZ_DS480320_1_31

2. Palmitate:CoA ligase (AMP-forming) (rxn00947_c0), EC 6.2.1.2, 6.2.1.3
   ATP + CoA + Palmitate → PPi + H+ + AMP + Palmitoyl-CoA  (cytosol)
   Genes: NZ_DS480320_1_31

3. FACOAL140(ISO) (rxn05247_c0), EC 6.2.1.2, 6.2.1.3
   ATP + CoA + fa1 → PPi + AMP + fa1coa  (cytosol)
   Genes: NZ_DS480320_1_31

4. FACOAL150(anteiso) (rxn05248_c0), EC 6.2.1.2, 6.2.1.3
   ATP + CoA + fa4 → PPi + AMP + fa4coa  (cytosol)
   Genes: NZ_DS480320_1_31

5. FACOAL150(ISO) (rxn05249_c0), EC 6.2.1.2, 6.2.1.3
   ATP + CoA + fa3 → PPi + AMP + fa3coa  (cytosol)
   Genes: NZ_DS480320_1_31

6. FACOAL160(ISO) (rxn05250_c0), EC 6.2.1.2, 6.2.1.3
   ATP + CoA + fa6 → PPi + AMP + fa6coa  (cytosol)
   Genes: NZ_DS480320_1_31

7. FACOAL170(anteiso) (rxn05251_c0), EC 6.2.1.2, 6.2.1.3
   ATP + CoA + fa12 → PPi + AMP + fa12coa  (cytosol)
   Genes: NZ_DS480320_1_31

8. FACOAL170(ISO) (rxn05252_c0), EC 6.2.1.2, 6.2.1.3
   ATP + CoA + fa11 → PPi + AMP + fa11coa  (cytosol)
   Genes: NZ_DS480320_1_31

9. Dodecanoyl-[acyl-carrier protein]:malonyl-CoA C-acyltransferase(decarboxylating, oxoacyl- and enoyl-reducing) (rxn05324_c0), EC 1.3.1.9
   H+ + NADH + (2E)-Dodecenoyl-[acp] → NAD + Dodecanoyl-ACP  (cytosol)
   Genes: NZ_DS480320_1_31 or NZ_DS480325_1_58

10. dodecanoyl-[acyl-carrier-protein]:malonyl-[acyl-carrier-protein] C-acyltransferase (decarboxylating) (rxn05345_c0), EC 2.3.1.179, 2.3.1.41
   H+ + Dodecanoyl-ACP + Malonyl-acyl-carrierprotein- → CO2 + 3-oxotetradecanoyl-acp + ACP  (cytosol)
   Genes: NZ_DS480320_1_31 or NZ_DS480320_1_8 or NZ_DS480321_1_60 or NZ_DS480323_1_7 or NZ_DS480325_1_175

11. (3R)-3-Hydroxytetradecanoyl-[acyl-carrier-protein]:NADP+ oxidoreductase (rxn05342_c0), EC 1.1.1.100
   NADP + HMA ⇌ H+ + NADPH + 3-oxotetradecanoyl-acp  (cytosol)
   Genes: NZ_DS480320_1_31 or NZ_DS480325_1_175

12. Dodecanoyl-[acyl-carrier-protein] hydrolase (rxn06556_c0), EC 3.1.2.21
   H2O + Dodecanoyl-ACP → H+ + ACP + ddca  (cytosol)
   Genes: NZ_DS480317_1_95 or NZ_DS480326_1_1 or NZ_DS480326_1_67

13. acyl-coenzyme A ligase (rxn09452_c0), EC 6.2.1.2, 6.2.1.3
   ATP + CoA + ddca → PPi + H+ + AMP + Lauroyl-CoA  (cytosol)
   Genes: NZ_DS480320_1_31

14. (3R)-3-Hydroxybutanoyl-[acyl-carrier-protein] hydro-lyase (rxn05329_c0), EC 4.2.1.59
   (R)-3-Hydroxybutanoyl-[acyl-carrier protein] → H2O + But-2-enoyl-[acyl-carrier protein]  (cytosol)

15. Butyryl-[acyl-carrier protein]:malonyl-CoA C-acyltransferase(decarboxylating, oxoacyl- and enoyl-reducing) (rxn05322_c0), EC 1.3.1.9
   H+ + NADH + But-2-enoyl-[acyl-carrier protein] → NAD + Butyryl-ACP  (cytosol)
   Genes: NZ_DS480320_1_31 or NZ_DS480325_1_58

16. butyryl-[acyl-carrier protein]:malonyl-[acyl-carrier-protein] C-acyltransferase (decarboxylating) (rxn05346_c0), EC 2.3.1.179, 2.3.1.41
   H+ + Butyryl-ACP + Malonyl-acyl-carrierprotein- → CO2 + 3-Oxohexanoyl-[acp] + ACP  (cytosol)
   Genes: NZ_DS480320_1_31 or NZ_DS480320_1_8 or NZ_DS480321_1_60 or NZ_DS480323_1_7 or NZ_DS480325_1_175

17. (3R)-3-Hydroxyhexanoyl-[acyl-carrier-protein]:NADP+ oxidoreductase (rxn05337_c0), EC 1.1.1.100
   NADP + D-3-Hydroxyhexanoyl-[acp] ⇌ H+ + NADPH + 3-Oxohexanoyl-[acp]  (cytosol)
   Genes: NZ_DS480320_1_31 or NZ_DS480325_1_175

18. 3-hydroxyacyl-[acyl-carrier-protein] dehydratase (n-C4:0) (rxn07981_c0), EC 4.2.1.59
   (R)-3-Hydroxyacyl-[acyl-carrier protein] ⇌ H2O + But-2-enoyl-[acyl-carrier protein]  (cytosol)

19. (3R)-3-Hydroxybutanoyl-[acyl-carrier-protein] hydro-lyase (rxn05330_c0), EC 2.3.1.85, 2.3.1.86
   D-3-Hydroxyhexanoyl-[acp] ⇌ H2O + (2E)-Hexenoyl-[acp]  (cytosol)
   Genes: NZ_DS480320_1_31 or NZ_DS480325_1_175

20. Hexanoyl-[acyl-carrier protein]:malonyl-CoA C-acyltransferase(decarboxylating, oxoacyl- and enoyl-reducing) (rxn05326_c0), EC 1.3.1.9
   H+ + NADH + (2E)-Hexenoyl-[acp] → NAD + Hexanoyl-ACP  (cytosol)
   Genes: NZ_DS480320_1_31 or NZ_DS480325_1_58

21. hexanoyl-[acyl-carrier protein]:malonyl-[acyl-carrier-protein] C-acyltransferase (decarboxylating) (rxn05350_c0), EC 2.3.1.179, 2.3.1.41
   H+ + Hexanoyl-ACP + Malonyl-acyl-carrierprotein- → CO2 + 3-oxooctanoyl-acp + ACP  (cytosol)
   Genes: NZ_DS480320_1_31 or NZ_DS480320_1_8 or NZ_DS480321_1_60 or NZ_DS480323_1_7 or NZ_DS480325_1_175

22. (3R)-3-Hydroxyoctanoyl-[acyl-carrier-protein]:NADP+ oxidoreductase (rxn05341_c0), EC 1.1.1.100
   NADP + (R)-3-Hydroxyoctanoyl-[acyl-carrier protein] ⇌ H+ + NADPH + 3-oxooctanoyl-acp  (cytosol)
   Genes: NZ_DS480320_1_31 or NZ_DS480325_1_175

23. (3R)-3-Hydroxypalmitoyl-[acyl-carrier-protein] hydro-lyase (rxn05332_c0), EC 2.3.1.85, 2.3.1.86
   R-3-hydroxypalmitoyl-acyl-carrierprotein- ⇌ H2O + (2E)-Hexadecenoyl-[acp]  (cytosol)
   Genes: NZ_DS480320_1_31 or NZ_DS480325_1_175

24. Hexadecanoyl-[acyl-carrier protein]:malonyl-CoA C-acyltransferase(decarboxylating, oxoacyl- and enoyl-reducing) (rxn05328_c0), EC 1.3.1.9
   H+ + NADH + (2E)-Hexadecenoyl-[acp] → NAD + hexadecanoyl-acp  (cytosol)
   Genes: NZ_DS480320_1_31 or NZ_DS480325_1_58

25. trans hexadecenoyl-[acp] reductase (rxn08392_c0), EC 1.3.1.9
   H+ + NADH + (2E)-Hexadecenoyl-[acp] → NAD + Palmitoyl-ACP  (cytosol)
   Genes: NZ_DS480325_1_58

26. 3-oxoacyl-[acyl-carrier-protein] synthase (n-C18:0) (rxn08001_c0), EC 2.3.1.179, 2.3.1.41
   H+ + Malonyl-acyl-carrierprotein- + Palmitoyl-ACP → CO2 + ACP + 3-Oxooctadecanoyl-[acyl-carrier protein]  (cytosol)
   Genes: NZ_DS480321_1_60 or NZ_DS480323_1_7

27. 3-oxoacyl-[acyl-carrier-protein] reductase (n-C18:0) (rxn07992_c0), EC 1.1.1.100
   H+ + NADPH + 3-Oxooctadecanoyl-[acyl-carrier protein] ⇌ NADP + R-3-Hydroxyoctadecanoyl-acyl-carrierprotein-  (cytosol)
   Genes: NZ_DS480325_1_175

28. 3-hydroxyacyl-[acyl-carrier-protein] dehydratase (n-C18:0) (rxn07979_c0), EC 4.2.1.59
   R-3-Hydroxyoctadecanoyl-acyl-carrierprotein- → H2O + trans-octadec-2-enoyl-[acyl-carrier protein]  (cytosol)

29. (3R)-3-Hydroxybutanoyl-[acyl-carrier-protein] hydro-lyase (rxn05334_c0), EC 2.3.1.85, 2.3.1.86
   (R)-3-Hydroxyoctanoyl-[acyl-carrier protein] → H2O + (2E)-Octenoyl-[acp]  (cytosol)
   Genes: NZ_DS480320_1_31 or NZ_DS480325_1_175

30. Octanoyl-[acyl-carrier protein]:malonyl-CoA C-acyltransferase(decarboxylating, oxoacyl- and enoyl-reducing) (rxn05325_c0), EC 1.3.1.9
   H+ + NADH + (2E)-Octenoyl-[acp] → NAD + Octanoyl-ACP  (cytosol)
   Genes: NZ_DS480320_1_31 or NZ_DS480325_1_58

31. Octanoyl-[acyl-carrier protein]:malonyl-[acyl-carrier-protein] C-acyltransferase (decarboxylating) (rxn05343_c0), EC 2.3.1.179, 2.3.1.41
   H+ + Octanoyl-ACP + Malonyl-acyl-carrierprotein- → CO2 + 3-oxodecanoyl-acp + ACP  (cytosol)
   Genes: NZ_DS480320_1_31 or NZ_DS480320_1_8 or NZ_DS480321_1_60 or NZ_DS480323_1_7 or NZ_DS480325_1_175

32. (3R)-3-Hydroxydecanoyl-[acyl-carrier-protein]:NADP+ oxidoreductase (rxn05338_c0), EC 1.1.1.100
   H+ + NADPH + 3-oxodecanoyl-acp → NADP + (R)-3-Hydroxydecanoyl-[acyl-carrier protein]  (cytosol)
   Genes: NZ_DS480320_1_31 or NZ_DS480325_1_175

33. (3R)-3-Hydroxybutanoyl-[acyl-carrier-protein] hydro-lyase (rxn05333_c0), EC 2.3.1.85, 2.3.1.86
   (R)-3-Hydroxydecanoyl-[acyl-carrier protein] ⇌ H2O + (2E)-Decenoyl-[acp]  (cytosol)
   Genes: NZ_DS480320_1_31 or NZ_DS480325_1_175

34. Decanoyl-[acyl-carrier protein]:malonyl-CoA C-acyltransferase(decarboxylating, oxoacyl- and enoyl-reducing) (rxn05327_c0), EC 1.3.1.9
   H+ + NADH + (2E)-Decenoyl-[acp] → NAD + Decanoyl-ACP  (cytosol)
   Genes: NZ_DS480320_1_31 or NZ_DS480325_1_58

35. Decanoyl-[acyl-carrier protein]:malonyl-[acyl-carrier-protein] C-acyltransferase (decarboxylating) (rxn05348_c0), EC 2.3.1.179, 2.3.1.41
   H+ + Decanoyl-ACP + Malonyl-acyl-carrierprotein- → CO2 + 3-oxododecanoyl-acp + ACP  (cytosol)
   Genes: NZ_DS480320_1_31 or NZ_DS480320_1_8 or NZ_DS480321_1_60 or NZ_DS480323_1_7 or NZ_DS480325_1_175

36. (3R)-3-Hydroxydodecanoyl-[acyl-carrier-protein]:NADP+ oxidoreductase (rxn05340_c0), EC 1.1.1.100
   NADP + D-3-Hydroxydodecanoyl-[acp] ⇌ H+ + NADPH + 3-oxododecanoyl-acp  (cytosol)
   Genes: NZ_DS480320_1_31 or NZ_DS480325_1_175

37. fatty-acyl-ACP hydrolase (rxn08433_c0), EC 3.1.2.14
   H2O + Decanoyl-ACP → H+ + ACP + Decanoate  (cytosol)

38. fatty-acid--CoA ligase (decanoate), peroxisomal (rxn09453_c0), EC 6.2.1.2, 6.2.1.3
   ATP + CoA + Decanoate → PPi + H+ + AMP + Decanoyl-CoA  (cytosol)
   Genes: NZ_DS480320_1_31

39. fatty-acyl-ACP hydrolase (rxn08438_c0), EC 3.1.2.14
   H2O + Octanoyl-ACP → H+ + ACP + octanoate  (cytosol)

40. octanoyl-CoA ligase (rxn09444_c0), EC 6.2.1.2, 6.2.1.3
   ATP + CoA + octanoate → PPi + H+ + AMP + Octanoyl-CoA  (cytosol)
   Genes: NZ_DS480320_1_31

41. (3R)-3-Hydroxypalmitoyl-[acyl-carrier-protein] hydro-lyase (rxn05335_c0), EC 2.3.1.85, 2.3.1.86
   HMA ⇌ H2O + (2E)-Tetradecenoyl-[acp]  (cytosol)
   Genes: NZ_DS480320_1_31 or NZ_DS480325_1_175

42. Tetradecanoyl-[acyl-carrier protein]:malonyl-CoA C-acyltransferase(decarboxylating, oxoacyl- and enoyl-reducing) (rxn05323_c0), EC 1.3.1.9
   H+ + NADH + (2E)-Tetradecenoyl-[acp] → NAD + Myristoyl-ACP  (cytosol)
   Genes: NZ_DS480320_1_31 or NZ_DS480325_1_58

43. Tetradecanoyl-[acyl-carrier protein]:malonyl-[acyl-carrier-protein] C-acyltransferase (decarboxylating) (rxn05344_c0), EC 2.3.1.179, 2.3.1.41
   H+ + Myristoyl-ACP + Malonyl-acyl-carrierprotein- → CO2 + 3-oxohexadecanoyl-acp + ACP  (cytosol)
   Genes: NZ_DS480320_1_31 or NZ_DS480320_1_8 or NZ_DS480321_1_60 or NZ_DS480323_1_7 or NZ_DS480325_1_175

44. (3R)-3-Hydroxypalmitoyl-[acyl-carrier-protein]:NADP+ oxidoreductase (rxn05336_c0), EC 1.1.1.100
   NADP + R-3-hydroxypalmitoyl-acyl-carrierprotein- ⇌ H+ + NADPH + 3-oxohexadecanoyl-acp  (cytosol)
   Genes: NZ_DS480320_1_31 or NZ_DS480325_1_175

45. fatty-acyl-ACP hydrolase (rxn08434_c0), EC 3.1.2.14
   H2O + Myristoyl-ACP → H+ + ACP + Myristic acid  (cytosol)

46. acyl-coenzyme A ligase (rxn05736_c0), EC 6.2.1.2, 6.2.1.3
   ATP + CoA + Myristic acid → PPi + H+ + AMP + Myristoyl-CoA  (cytosol)
   Genes: NZ_DS480320_1_31

47. (3R)-3-Hydroxybutanoyl-[acyl-carrier protein]:NADP+ oxidoreductase (rxn05339_c0), EC 1.1.1.100
   NADP + (R)-3-Hydroxybutanoyl-[acyl-carrier protein] ⇌ H+ + NADPH + Acetoacetyl-ACP  (cytosol)
   Genes: NZ_DS480320_1_31 or NZ_DS480325_1_175

48. Acyl-[acyl-carrier-protein]:malonyl-[acyl-carrier-protein] C-acyltransferase (decarboxylating) (rxn05347_c0), EC 2.3.1.179, 2.3.1.41
   H+ + Malonyl-acyl-carrierprotein- + Acetyl-ACP → CO2 + Acetoacetyl-ACP + ACP  (cytosol)
   Genes: NZ_DS480320_1_31 or NZ_DS480320_1_8 or NZ_DS480321_1_60 or NZ_DS480323_1_7 or NZ_DS480325_1_175

49. 4-methyl-3-oxo-hexanoyl-ACP:NADP+ oxidoreductase (rxn05360_c0), EC 1.1.1.100
   H+ + NADPH + 4-methyl-3-oxo-hexanoyl-ACP ⇌ NADP + 4-methyl-3-hydroxy-hexanoyl-ACP  (cytosol)
   Genes: NZ_DS480325_1_175

50. 6-methyl-3-oxo-octanoyl-ACP:NADP+ oxidoreductase (rxn05364_c0), EC 1.1.1.100
   H+ + NADPH + 6-methyl-3-oxo-octanoyl-ACP ⇌ NADP + 6-methyl-3-hydroxy-octanoyl-ACP  (cytosol)
   Genes: NZ_DS480325_1_175

51. 8-methyl-3-oxo-decanoyl-ACP:NADP+ oxidoreductase (rxn05368_c0), EC 1.1.1.100
   H+ + NADPH + 8-methyl-3-oxo-decanoyl-ACP ⇌ NADP + 8-methyl-3-hydroxy-decanoyl-ACP  (cytosol)
   Genes: NZ_DS480325_1_175

52. 10-methyl-3-oxo-dodecanoyl-ACP:NADP+ oxidoreductase (rxn05372_c0), EC 1.1.1.100
   H+ + NADPH + 10-methyl-3-oxo-dodecanoyl-ACP ⇌ NADP + 10-methyl-3-hydroxy-dodecanoyl-ACP  (cytosol)
   Genes: NZ_DS480325_1_175

53. 12-methyl-3-oxo-tetra-decanoyl-ACP:NADP+ oxidoreductase (rxn05376_c0), EC 1.1.1.100
   H+ + NADPH + 12-methyl-3-oxo-tetra-decanoyl-ACP ⇌ NADP + 12-methyl-3-hydroxy-tetra-decanoyl-ACP  (cytosol)
   Genes: NZ_DS480325_1_175

54. 14-methyl-3-oxo-hexa-decanoyl-ACP:NADP+ oxidoreductase (rxn05380_c0), EC 1.1.1.100
   H+ + NADPH + 14-methyl-3-oxo-hexa-decanoyl-ACP ⇌ NADP + 14-methyl-3-hydroxy-hexa-decanoyl-ACP  (cytosol)
   Genes: NZ_DS480325_1_175

55. 5-methyl-3-oxo-hexanoyl-ACP:NADP+ oxidoreductase (rxn05385_c0), EC 1.1.1.100
   H+ + NADPH + 5-methyl-3-oxo-hexanoyl-ACP ⇌ NADP + 5-methyl-3-hydroxy-hexanoyl-ACP  (cytosol)
   Genes: NZ_DS480325_1_175

56. 7-methyl-3-oxo-octanoyl-ACP:NADP+ oxidoreductase (rxn05389_c0), EC 1.1.1.100
   H+ + NADPH + 7-methyl-3-oxo-octanoyl-ACP ⇌ NADP + 7-methyl-3-hydroxy-octanoyl-ACP  (cytosol)
   Genes: NZ_DS480325_1_175

57. 9-methyl-3-oxo-decanoyl-ACP:NADP+ oxidoreductase (rxn05393_c0), EC 1.1.1.100
   H+ + NADPH + 9-methyl-3-oxo-decanoyl-ACP ⇌ NADP + 9-methyl-3-hydroxy-decanoyl-ACP  (cytosol)
   Genes: NZ_DS480325_1_175

58. 11-methyl-3-oxo-dodecanoyl-ACP:NADP+ oxidoreductase (rxn05397_c0), EC 1.1.1.100
   H+ + NADPH + 11-methyl-3-oxo-dodecanoyl-ACP ⇌ NADP + 11-methyl-3-hydroxy-dodecanoyl-ACP  (cytosol)
   Genes: NZ_DS480325_1_175

59. 13-methyl-3-oxo-tetra-decanoyl-ACP:NADP+ oxidoreductase (rxn05401_c0), EC 1.1.1.100
   H+ + NADPH + 13-methyl-3-oxo-tetra-decanoyl-ACP ⇌ NADP + 13-methyl-3-hydroxy-tetra-decanoyl-ACP  (cytosol)
   Genes: NZ_DS480325_1_175

60. 15-methyl-3-oxo-hexa-decanoyl-ACP:NADP+ oxidoreductase (rxn05405_c0), EC 1.1.1.100
   H+ + NADPH + 15-methyl-3-oxo-hexa-decanoyl-ACP ⇌ NADP + 15-methyl-3-hydroxy-hexa-decanoyl-ACP  (cytosol)
   Genes: NZ_DS480325_1_175

61. 4-methyl-3-oxo-pentanoyl-ACP:NADP+ oxidoreductase (rxn05410_c0), EC 1.1.1.100
   H+ + NADPH + 4-methyl-3-oxo-pentanoyl-ACP ⇌ NADP + 4-methyl-3-hydroxy-pentanoyl-ACP  (cytosol)
   Genes: NZ_DS480325_1_175

62. 6-methyl-3-oxo-heptanoyl-ACP:NADP+ oxidoreductase (rxn05414_c0), EC 1.1.1.100
   H+ + NADPH + 6-methyl-3-oxo-heptanoyl-ACP ⇌ NADP + 6-methyl-3-hydroxy-heptanoyl-ACP  (cytosol)
   Genes: NZ_DS480325_1_175

63. 8-methyl-3-oxo-nonanoyl-ACP:NADP+ oxidoreductase (rxn05418_c0), EC 1.1.1.100
   H+ + NADPH + 8-methyl-3-oxo-nonanoyl-ACP ⇌ NADP + 8-methyl-3-hydroxy-nonanoyl-ACP  (cytosol)
   Genes: NZ_DS480325_1_175

64. 10-methyl-3-oxo-undecanoyl-ACP:NADP+ oxidoreductase (rxn05422_c0), EC 1.1.1.100
   H+ + NADPH + 10-methyl-3-oxo-undecanoyl-ACP ⇌ NADP + 10-methyl-3-hydroxy-undecanoyl-ACP  (cytosol)
   Genes: NZ_DS480325_1_175

65. 12-methyl-3-oxo-tridecanoyl-ACP:NADP+ oxidoreductase (rxn05426_c0), EC 1.1.1.100
   H+ + NADPH + 12-methyl-3-oxo-tridecanoyl-ACP ⇌ NADP + 12-methyl-3-hydroxy-tridecanoyl-ACP  (cytosol)
   Genes: NZ_DS480325_1_175

66. 14-methyl-3-oxo-pentadecanoyl-ACP:NADP+ oxidoreductase (rxn05430_c0), EC 1.1.1.100
   H+ + NADPH + 14-methyl-3-oxo-pentadecanoyl-ACP ⇌ NADP + 14-methyl-3-hydroxy-pentadecanoyl-ACP  (cytosol)
   Genes: NZ_DS480325_1_175

67. 3-Hydroxyoctodecanoyl-ACP:NADP+ oxidoreductase (rxn05461_c0), EC 1.1.1.100
   H+ + NADPH + 3-Oxooctodecanoyl-ACP ⇌ NADP + 3-Hydroxyoctodecanoyl-ACP  (cytosol)
   Genes: NZ_DS480325_1_175

68. acyl-[acyl-carrier-protein]:NAD+ oxidoreductase (rxn05994_c0), EC 1.3.1.9
   H+ + NADH + trans-2,3-Dehydroacyl-[acyl-carrier protein] → NAD + Acyl-[acyl-carrier protein]  (cytosol)
   Genes: NZ_DS480325_1_58

69. (3R)-3-Hydroxypalmitoyl-[acyl-carrier protein] hydro-lyase (rxn06698_c0), EC 4.2.1.59
   R-3-hydroxypalmitoyl-acyl-carrierprotein- ⇌ H2O + 2-Hexadecenoyl-[acyl-carrier protein]  (cytosol)

70. rxn07579 (rxn07579_c0), EC 1.3.1.9
   H+ + NADH + (2E)-Octadecenoyl-[acp] → NAD + Stearoyl-[acyl-carrier protein]  (cytosol)
   Genes: NZ_DS480325_1_58

71. RXN-9548 (rxn34724_c0), EC 3.1.2.14
   H2O + Stearoyl-[acyl-carrier protein] → H+ + ACP + ocdca  (cytosol)

72. acyl-coenzyme A ligase (rxn09449_c0), EC 6.2.1.2, 6.2.1.3
   ATP + CoA + ocdca → PPi + H+ + AMP + strcoa  (cytosol)
   Genes: NZ_DS480320_1_31

73. 3-oxoacyl-[acyl-carrier-protein] synthase (n-C12:1) (rxn07997_c0), EC 2.3.1.179, 2.3.1.41
   H+ + Malonyl-acyl-carrierprotein- + cis-dec-3-enoyl-[acyl-carrier protein] → CO2 + ACP + 3-oxo-cis-dodec-5-enoyl-[acyl-carrier protein]  (cytosol)
   Genes: NZ_DS480321_1_60 or NZ_DS480323_1_7

74. 3-oxoacyl-[acyl-carrier-protein] reductase (n-C12:1) (rxn07987_c0), EC 1.1.1.100
   H+ + NADPH + 3-oxo-cis-dodec-5-enoyl-[acyl-carrier protein] ⇌ NADP + (R)-3-hydroxy-cis-dodec-5-enoyl-[acyl-carrier protein]  (cytosol)
   Genes: NZ_DS480325_1_175

75. 3-hydroxyacyl-[acyl-carrier-protein] dehydratase (n-C12:1) (rxn07976_c0), EC 4.2.1.59
   (R)-3-hydroxy-cis-dodec-5-enoyl-[acyl-carrier protein] → H2O + trans-3-cis-5-dodecenoyl-[acyl-carrier protein]  (cytosol)

76. enoyl-[acyl-carrier-protein] reductase (NADH) (n-C12:1) (rxn08386_c0), EC 1.3.1.9
   H+ + NADH + trans-3-cis-5-dodecenoyl-[acyl-carrier protein] ⇌ NAD + cis-dodec-5-enoyl-[acyl-carrier protein]  (cytosol)
   Genes: NZ_DS480325_1_58

77. 3-oxoacyl-[acyl-carrier-protein] synthase (n-C14:1) (rxn07998_c0), EC 2.3.1.179, 2.3.1.41
   H+ + Malonyl-acyl-carrierprotein- + cis-dodec-5-enoyl-[acyl-carrier protein] → CO2 + ACP + 3-oxo-cis-myristol-7-eoyl-[acyl-carrier protein]  (cytosol)
   Genes: NZ_DS480321_1_60 or NZ_DS480323_1_7

78. 3-oxoacyl-[acyl-carrier-protein] reductase (n-C14:1) (rxn07989_c0), EC 1.1.1.100
   H+ + NADPH + 3-oxo-cis-myristol-7-eoyl-[acyl-carrier protein] ⇌ NADP + (R)-3-hydroxy-cis-myristol-7-eoyl-[acyl-carrier protein]  (cytosol)
   Genes: NZ_DS480325_1_175

79. 3-hydroxyacyl-[acyl-carrier-protein] dehydratase (n-C14:1) (rxn07977_c0), EC 4.2.1.59
   (R)-3-hydroxy-cis-myristol-7-eoyl-[acyl-carrier protein] → H2O + trans-3-cis-7-myristoleoyl-[acyl-carrier protein]  (cytosol)

80. enoyl-[acyl-carrier-protein] reductase (NADH) (n-C14:1) (rxn08390_c0), EC 1.3.1.9
   H+ + NADH + trans-3-cis-7-myristoleoyl-[acyl-carrier protein] ⇌ NAD + Tetradecenoyl-ACP  (cytosol)
   Genes: NZ_DS480325_1_58

81. 3-oxoacyl-[acyl-carrier-protein] synthase (n-C16:1) (rxn08000_c0), EC 2.3.1.179, 2.3.1.41
   H+ + Malonyl-acyl-carrierprotein- + Tetradecenoyl-ACP → CO2 + ACP + 3-oxo-cis-palm-9-eoyl-[acyl-carrier protein]  (cytosol)
   Genes: NZ_DS480321_1_60 or NZ_DS480323_1_7

82. 3-oxoacyl-[acyl-carrier-protein] reductase (n-C16:1) (rxn07991_c0), EC 1.1.1.100
   H+ + NADPH + 3-oxo-cis-palm-9-eoyl-[acyl-carrier protein] ⇌ NADP + (R)-3-hydroxy-cis-palm-9-eoyl-[acyl-carrier protein]  (cytosol)
   Genes: NZ_DS480325_1_175

83. 3-hydroxyacyl-[acyl-carrier-protein] dehydratase (n-C16:1) (rxn07978_c0), EC 4.2.1.59
   (R)-3-hydroxy-cis-palm-9-eoyl-[acyl-carrier protein] → H2O + trans-3-cis-9-palmitoleoyl-[acyl-carrier protein]  (cytosol)

84. enoyl-[acyl-carrier-protein] reductase (NADH) (n-C16:1) (rxn08394_c0), EC 1.3.1.9
   H+ + NADH + trans-3-cis-9-palmitoleoyl-[acyl-carrier protein] ⇌ NAD + Hexadecenoyl-ACP  (cytosol)
   Genes: NZ_DS480325_1_58

85. 3-oxoacyl-[acyl-carrier-protein] synthase (n-C18:1) (rxn08002_c0), EC 2.3.1.179, 2.3.1.41
   H+ + Malonyl-acyl-carrierprotein- + Hexadecenoyl-ACP → CO2 + ACP + 3-oxo-cis-vacc-11-enoyl-[acyl-carrier protein]  (cytosol)
   Genes: NZ_DS480321_1_60 or NZ_DS480323_1_7

86. 3-oxoacyl-[acyl-carrier-protein] reductase (n-C18:1) (rxn07993_c0), EC 1.1.1.100
   H+ + NADPH + 3-oxo-cis-vacc-11-enoyl-[acyl-carrier protein] ⇌ NADP + (R)-3-hydroxy-cis-vacc-11-enoyl-[acyl-carrier protein]  (cytosol)
   Genes: NZ_DS480325_1_175

87. 3-hydroxyacyl-[acyl-carrier-protein] dehydratase (n-C18:1) (rxn07980_c0), EC 4.2.1.59
   (R)-3-hydroxy-cis-vacc-11-enoyl-[acyl-carrier protein] → H2O + trans-3-cis-11-vacceoyl-[acyl-carrier protein]  (cytosol)

88. enoyl-[acyl-carrier-protein] reductase (NADH) (n-C18:1) (rxn08398_c0), EC 1.3.1.9
   H+ + NADH + trans-3-cis-11-vacceoyl-[acyl-carrier protein] ⇌ NAD + Octadecenoyl-ACP  (cytosol)
   Genes: NZ_DS480325_1_58

89. fatty-acid-CoA ligase (decanoate transport via vectoral Co-A coupling) (rxn08448_c0), EC 6.2.1.2, 6.2.1.3
   ATP [cytosol] + CoA [cytosol] + H+ [extracellular space] + Decanoate [extracellular space] → PPi [cytosol] + 2 H+ [cytosol] + AMP [cytosol] + Decanoyl-CoA [cytosol]
   Genes: NZ_DS480320_1_31

90. fatty-acid-CoA ligase (dodecanoate transport via vectoral Co-A coupling) (rxn08449_c0), EC 6.2.1.2, 6.2.1.3
   ATP [cytosol] + CoA [cytosol] + H+ [extracellular space] + ddca [extracellular space] → PPi [cytosol] + 2 H+ [cytosol] + AMP [cytosol] + Lauroyl-CoA [cytosol]
   Genes: NZ_DS480320_1_31

91. fatty-acid-CoA ligase (tetradecanoate transport via vectoral Co-A coupling) (rxn08450_c0), EC 6.2.1.2, 6.2.1.3
   ATP [cytosol] + CoA [cytosol] + H+ [extracellular space] + Myristic acid [extracellular space] → PPi [cytosol] + 2 H+ [cytosol] + AMP [cytosol] + Myristoyl-CoA [cytosol]
   Genes: NZ_DS480320_1_31

92. fatty-acid-CoA ligase (tetradecenoate transport via vectoral Co-A coupling) (rxn08451_c0), EC 6.2.1.2, 6.2.1.3
   ATP [cytosol] + CoA [cytosol] + H+ [extracellular space] + tetradecenoate [extracellular space] → PPi [cytosol] + H+ [cytosol] + AMP [cytosol] + Tetradecenoyl-CoA [cytosol]
   Genes: NZ_DS480320_1_31

93. fatty-acid-CoA ligase (hexadecanoate transport via vectoral Co-A coupling) (rxn08452_c0), EC 6.2.1.2, 6.2.1.3
   ATP [cytosol] + CoA [cytosol] + H+ [extracellular space] + Palmitate [extracellular space] → PPi [cytosol] + 2 H+ [cytosol] + AMP [cytosol] + Palmitoyl-CoA [cytosol]
   Genes: NZ_DS480320_1_31

94. fatty-acid-CoA ligase (hexadecenoate transport via vectoral Co-A coupling) (rxn08453_c0), EC 6.2.1.2, 6.2.1.3
   ATP [cytosol] + CoA [cytosol] + H+ [extracellular space] + hexadecenoate [extracellular space] → PPi [cytosol] + H+ [cytosol] + AMP [cytosol] + Hexadecenoyl-CoA [cytosol]
   Genes: NZ_DS480320_1_31

95. fatty-acid-CoA ligase (octadecanoate transport via vectoral Co-A coupling) (rxn08454_c0), EC 6.2.1.2, 6.2.1.3
   ATP [cytosol] + CoA [cytosol] + H+ [extracellular space] + ocdca [extracellular space] → PPi [cytosol] + 2 H+ [cytosol] + AMP [cytosol] + strcoa [cytosol]
   Genes: NZ_DS480320_1_31

96. fatty-acid-CoA ligase (octadecenoate transport via vectoral Co-A coupling) (rxn08455_c0), EC 6.2.1.2, 6.2.1.3
   ATP [cytosol] + CoA [cytosol] + H+ [extracellular space] + octadecenoate [extracellular space] → PPi [cytosol] + H+ [cytosol] + AMP [cytosol] + Octadecenoyl-CoA [cytosol]
   Genes: NZ_DS480320_1_31

97. fatty-acid-CoA ligase (hexanoate transport via vectoral Co-A coupling) (rxn08456_c0), EC 6.2.1.2, 6.2.1.3
   ATP [cytosol] + CoA [cytosol] + H+ [extracellular space] + Hexanoate [extracellular space] → PPi [cytosol] + 2 H+ [cytosol] + AMP [cytosol] + Hexanoyl-CoA [cytosol]
   Genes: NZ_DS480320_1_31

98. fatty-acid-CoA ligase (octanoate transport via vectoral Co-A coupling) (rxn08457_c0), EC 6.2.1.2, 6.2.1.3
   ATP [cytosol] + CoA [cytosol] + H+ [extracellular space] + octanoate [extracellular space] → PPi [cytosol] + 2 H+ [cytosol] + AMP [cytosol] + Octanoyl-CoA [cytosol]
   Genes: NZ_DS480320_1_31

99. fatty-acid--CoA ligase (octadecynoate) (rxn09447_c0), EC 6.2.1.2, 6.2.1.3
   ATP + CoA + octadecynoate → PPi + AMP + Octadecynoyl-CoA  (cytosol)
   Genes: NZ_DS480320_1_31

100. fatty-acyl-ACP hydrolase (rxn09456_c0), EC 3.1.2.14
   H2O + Octadecanoyl-ACP → H+ + ACP + ocdca  (cytosol)

101. fatty-acid--CoA ligase (Iso-C16:1) (rxn10019_c0), EC 6.2.1.2, 6.2.1.3
   ATP + CoA + Fatty acid (Iso-C16:1) ⇌ PPi + H+ + AMP + Iso-C16:1 CoA  (cytosol)
   Genes: NZ_DS480320_1_31

102. fatty-acid--CoA ligase (anteiso-C17:1) (rxn10020_c0), EC 6.2.1.2, 6.2.1.3
   ATP + CoA + Fatty acid (Anteiso-C17:1) ⇌ PPi + H+ + AMP + Anteiso-C17:1 CoA  (cytosol)
   Genes: NZ_DS480320_1_31

103. fatty-acid--CoA ligase (Iso-C17:1) (rxn10021_c0), EC 6.2.1.2, 6.2.1.3
   ATP + CoA + Fatty acid (Iso-C17:1) ⇌ PPi + H+ + AMP + Iso-C17:1 CoA  (cytosol)
   Genes: NZ_DS480320_1_31

104. fatty-acid--CoA ligase (Iso-C14:0) (rxn10404_c0), EC 6.2.1.2, 6.2.1.3
   ATP + CoA + fa1 → PPi + AMP + Iso-C14:0 CoA  (cytosol)
   Genes: NZ_DS480320_1_31

105. fatty-acid--CoA ligase (anteiso-C15:0) (rxn10405_c0), EC 6.2.1.2, 6.2.1.3
   ATP + CoA + fa4 → PPi + AMP + Anteiso-C15:0 CoA  (cytosol)
   Genes: NZ_DS480320_1_31

106. fatty-acid--CoA ligase (Iso-C15:0) (rxn10406_c0), EC 6.2.1.2, 6.2.1.3
   ATP + CoA + fa3 → PPi + AMP + Iso-C15:0 CoA  (cytosol)
   Genes: NZ_DS480320_1_31

107. fatty-acid--CoA ligase (Iso-C16:0) (rxn10407_c0), EC 6.2.1.2, 6.2.1.3
   ATP + CoA + fa6 → PPi + AMP + Iso-C16:0 CoA  (cytosol)
   Genes: NZ_DS480320_1_31

108. fatty-acid--CoA ligase (Iso-C17:0) (rxn10409_c0), EC 6.2.1.2, 6.2.1.3
   ATP + CoA + fa11 → PPi + AMP + Iso-C17:0 CoA  (cytosol)
   Genes: NZ_DS480320_1_31

109. acyl coa transferase (c18:1(c9)) (rxn12282_c0), EC 6.2.1.2, 6.2.1.3
   ATP + CoA + Oleate → PPi + H+ + AMP + cis-octadec-9-enoyl-coa  (cytosol)
   Genes: NZ_DS480320_1_31

110. b-ketoacyl synthetase (Iso-C14:0) (rxn13667_c0), EC 2.3.1.179, 2.3.1.41
   12 H+ + 8 NADPH + 4 Malonyl-acyl-carrierprotein- + Iso-C6:0 ACP → 4 H2O + 4 CO2 + 8 NADP + 4 ACP + Iso-C14:0 ACP  (cytosol)
   Genes: NZ_DS480321_1_60 or NZ_DS480323_1_7

111. b-ketoacyl synthetase (Iso-C15:0) (rxn13668_c0), EC 2.3.1.179, 2.3.1.41
   12 H+ + 8 NADPH + 4 Malonyl-acyl-carrierprotein- + Iso-C7:0 ACP → 4 H2O + 4 CO2 + 8 NADP + 4 ACP + iso-C15:0 ACP  (cytosol)
   Genes: NZ_DS480321_1_60 or NZ_DS480323_1_7

112. b-ketoacyl synthetase (C15:0) (rxn13669_c0), EC 2.3.1.179, 2.3.1.41
   15 H+ + 10 NADPH + 5 Malonyl-acyl-carrierprotein- + Fatty Acid (n-C5:0 ACP) → 5 H2O + 5 CO2 + 10 NADP + 5 ACP + pentadecanoyl-ACP (n-C15:0ACP)  (cytosol)
   Genes: NZ_DS480321_1_60 or NZ_DS480323_1_7

113. b-ketoacyl synthetase (Iso-C16:0) (rxn13671_c0), EC 2.3.1.179, 2.3.1.41
   15 H+ + 10 NADPH + 5 Malonyl-acyl-carrierprotein- + Iso-C6:0 ACP → 5 H2O + 5 CO2 + 10 NADP + 5 ACP + Iso-C16:0 ACP  (cytosol)
   Genes: NZ_DS480321_1_60 or NZ_DS480323_1_7

114. b-ketoacyl synthetase (C17:0) (rxn13673_c0), EC 2.3.1.179, 2.3.1.41
   18 H+ + 12 NADPH + 6 Malonyl-acyl-carrierprotein- + Fatty Acid (n-C5:0 ACP) → 6 H2O + 6 CO2 + 12 NADP + 6 ACP + heptadecanoyl-ACP (n-C17:0ACP)  (cytosol)
   Genes: NZ_DS480321_1_60 or NZ_DS480323_1_7

Genes: NZ_DS480320_1_31, NZ_DS480325_1_58, NZ_DS480325_1_175, NZ_DS480320_1_8, NZ_DS480321_1_60, NZ_DS480323_1_7, NZ_DS480317_1_95, NZ_DS480326_1_1, NZ_DS480326_1_67